Diacylglycerol O-acyltransferase 1 (gene DGAT1, UniProt O75907, HMDBP00243, locus 8q24.3); also called ACAT-related gene product 1, Diglyceride acyltransferase, Acyl-CoA retinol O-fatty-acyltransferase, ARAT, Retinol O-fatty-acyltransferase (part 27 of 114)

Organism: Homo sapiens

Pathways
De Novo Triacylglycerol Biosynthesis TG(18:2(9Z,12Z)/20:1(11Z)/20:4(8Z,11Z,14Z,17Z)) (SMP24249); De Novo Triacylglycerol Biosynthesis TG(18:2(9Z,12Z)/20:1(11Z)/20:5(5Z,8Z,11Z,14Z,17Z)) (SMP24250); De Novo Triacylglycerol Biosynthesis TG(18:2(9Z,12Z)/20:1(11Z)/22:2(13Z,16Z)) (SMP24244); De Novo Triacylglycerol Biosynthesis TG(18:2(9Z,12Z)/20:1(11Z)/22:4(7Z,10Z,13Z,16Z)) (SMP24245); De Novo Triacylglycerol Biosynthesis TG(18:2(9Z,12Z)/20:1(11Z)/22:5(4Z,7Z,10Z,13Z,16Z)) (SMP24246); De Novo Triacylglycerol Biosynthesis TG(18:2(9Z,12Z)/20:1(11Z)/22:5(7Z,10Z,13Z,16Z,19Z)) (SMP24251); De Novo Triacylglycerol Biosynthesis TG(18:2(9Z,12Z)/20:1(11Z)/22:6(4Z,7Z,10Z,13Z,16Z,19Z)) (SMP24252); De Novo Triacylglycerol Biosynthesis TG(18:2(9Z,12Z)/20:2(11Z,14Z)/18:2(9Z,12Z)) (SMP33245); De Novo Triacylglycerol Biosynthesis TG(18:2(9Z,12Z)/20:2(11Z,14Z)/18:3(6Z,9Z,12Z)) (SMP33246); De Novo Triacylglycerol Biosynthesis TG(18:2(9Z,12Z)/20:2(11Z,14Z)/18:3(9Z,12Z,15Z)) (SMP33247); De Novo Triacylglycerol Biosynthesis TG(18:2(9Z,12Z)/20:2(11Z,14Z)/18:4(6Z,9Z,12Z,15Z)) (SMP33248); De Novo Triacylglycerol Biosynthesis TG(18:2(9Z,12Z)/20:2(11Z,14Z)/20:2(11Z,14Z)) (SMP33249); De Novo Triacylglycerol Biosynthesis TG(18:2(9Z,12Z)/20:2(11Z,14Z)/20:3(8Z,11Z,14Z)) (SMP33250); De Novo Triacylglycerol Biosynthesis TG(18:2(9Z,12Z)/20:2(11Z,14Z)/20:4(5Z,8Z,11Z,14Z)) (SMP33251); De Novo Triacylglycerol Biosynthesis TG(18:2(9Z,12Z)/20:2(11Z,14Z)/20:4(8Z,11Z,14Z,17Z)) (SMP33252); De Novo Triacylglycerol Biosynthesis TG(18:2(9Z,12Z)/20:2(11Z,14Z)/20:5(5Z,8Z,11Z,14Z,17Z)) (SMP33253); De Novo Triacylglycerol Biosynthesis TG(18:2(9Z,12Z)/20:2(11Z,14Z)/22:2(13Z,16Z)) (SMP33254); De Novo Triacylglycerol Biosynthesis TG(18:2(9Z,12Z)/20:2(11Z,14Z)/22:4(7Z,10Z,13Z,16Z)) (SMP33255); De Novo Triacylglycerol Biosynthesis TG(18:2(9Z,12Z)/20:2(11Z,14Z)/22:5(4Z,7Z,10Z,13Z,16Z)) (SMP33256); De Novo Triacylglycerol Biosynthesis TG(18:2(9Z,12Z)/20:2(11Z,14Z)/22:5(7Z,10Z,13Z,16Z,19Z)) (SMP33257); De Novo Triacylglycerol Biosynthesis TG(18:2(9Z,12Z)/20:2(11Z,14Z)/22:6(4Z,7Z,10Z,13Z,16Z,19Z)) (SMP33258); De Novo Triacylglycerol Biosynthesis TG(18:2(9Z,12Z)/20:3(5Z,8Z,11Z)/18:2(9Z,12Z)) (SMP24253); De Novo Triacylglycerol Biosynthesis TG(18:2(9Z,12Z)/20:3(5Z,8Z,11Z)/18:3(6Z,9Z,12Z)) (SMP24254); De Novo Triacylglycerol Biosynthesis TG(18:2(9Z,12Z)/20:3(5Z,8Z,11Z)/18:3(9Z,12Z,15Z)) (SMP24259); De Novo Triacylglycerol Biosynthesis TG(18:2(9Z,12Z)/20:3(5Z,8Z,11Z)/18:4(6Z,9Z,12Z,15Z)) (SMP24260); De Novo Triacylglycerol Biosynthesis TG(18:2(9Z,12Z)/20:3(5Z,8Z,11Z)/20:2(11Z,14Z)) (SMP33259); De Novo Triacylglycerol Biosynthesis TG(18:2(9Z,12Z)/20:3(5Z,8Z,11Z)/20:3(8Z,11Z,14Z)) (SMP33260); De Novo Triacylglycerol Biosynthesis TG(18:2(9Z,12Z)/20:3(5Z,8Z,11Z)/20:4(5Z,8Z,11Z,14Z)) (SMP24255); De Novo Triacylglycerol Biosynthesis TG(18:2(9Z,12Z)/20:3(5Z,8Z,11Z)/20:4(8Z,11Z,14Z,17Z)) (SMP24261); De Novo Triacylglycerol Biosynthesis TG(18:2(9Z,12Z)/20:3(5Z,8Z,11Z)/20:5(5Z,8Z,11Z,14Z,17Z)) (SMP24262); De Novo Triacylglycerol Biosynthesis TG(18:2(9Z,12Z)/20:3(5Z,8Z,11Z)/22:2(13Z,16Z)) (SMP24256); De Novo Triacylglycerol Biosynthesis TG(18:2(9Z,12Z)/20:3(5Z,8Z,11Z)/22:4(7Z,10Z,13Z,16Z)) (SMP24257); De Novo Triacylglycerol Biosynthesis TG(18:2(9Z,12Z)/20:3(5Z,8Z,11Z)/22:5(4Z,7Z,10Z,13Z,16Z)) (SMP24258); De Novo Triacylglycerol Biosynthesis TG(18:2(9Z,12Z)/20:3(5Z,8Z,11Z)/22:5(7Z,10Z,13Z,16Z,19Z)) (SMP24263); De Novo Triacylglycerol Biosynthesis TG(18:2(9Z,12Z)/20:3(5Z,8Z,11Z)/22:6(4Z,7Z,10Z,13Z,16Z,19Z)) (SMP24264); De Novo Triacylglycerol Biosynthesis TG(18:2(9Z,12Z)/20:3(8Z,11Z,14Z)/18:2(9Z,12Z)) (SMP33261); De Novo Triacylglycerol Biosynthesis TG(18:2(9Z,12Z)/20:3(8Z,11Z,14Z)/18:3(6Z,9Z,12Z)) (SMP33262); De Novo Triacylglycerol Biosynthesis TG(18:2(9Z,12Z)/20:3(8Z,11Z,14Z)/18:3(9Z,12Z,15Z)) (SMP33263); De Novo Triacylglycerol Biosynthesis TG(18:2(9Z,12Z)/20:3(8Z,11Z,14Z)/18:4(6Z,9Z,12Z,15Z)) (SMP33264); De Novo Triacylglycerol Biosynthesis TG(18:2(9Z,12Z)/20:3(8Z,11Z,14Z)/20:2(11Z,14Z)) (SMP33265); De Novo Triacylglycerol Biosynthesis TG(18:2(9Z,12Z)/20:3(8Z,11Z,14Z)/20:3(8Z,11Z,14Z)) (SMP33266); De Novo Triacylglycerol Biosynthesis TG(18:2(9Z,12Z)/20:3(8Z,11Z,14Z)/20:4(5Z,8Z,11Z,14Z)) (SMP33267); De Novo Triacylglycerol Biosynthesis TG(18:2(9Z,12Z)/20:3(8Z,11Z,14Z)/20:4(8Z,11Z,14Z,17Z)) (SMP33268); De Novo Triacylglycerol Biosynthesis TG(18:2(9Z,12Z)/20:3(8Z,11Z,14Z)/20:5(5Z,8Z,11Z,14Z,17Z)) (SMP33269); De Novo Triacylglycerol Biosynthesis TG(18:2(9Z,12Z)/20:3(8Z,11Z,14Z)/22:2(13Z,16Z)) (SMP33270); De Novo Triacylglycerol Biosynthesis TG(18:2(9Z,12Z)/20:3(8Z,11Z,14Z)/22:4(7Z,10Z,13Z,16Z)) (SMP33271); De Novo Triacylglycerol Biosynthesis TG(18:2(9Z,12Z)/20:3(8Z,11Z,14Z)/22:5(4Z,7Z,10Z,13Z,16Z)) (SMP33272); De Novo Triacylglycerol Biosynthesis TG(18:2(9Z,12Z)/20:3(8Z,11Z,14Z)/22:5(7Z,10Z,13Z,16Z,19Z)) (SMP33273); De Novo Triacylglycerol Biosynthesis TG(18:2(9Z,12Z)/20:3(8Z,11Z,14Z)/22:6(4Z,7Z,10Z,13Z,16Z,19Z)) (SMP33274); De Novo Triacylglycerol Biosynthesis TG(18:2(9Z,12Z)/20:4(5Z,8Z,11Z,14Z)/18:2(9Z,12Z)) (SMP24305); De Novo Triacylglycerol Biosynthesis TG(18:2(9Z,12Z)/20:4(5Z,8Z,11Z,14Z)/18:3(6Z,9Z,12Z)) (SMP24306); De Novo Triacylglycerol Biosynthesis TG(18:2(9Z,12Z)/20:4(5Z,8Z,11Z,14Z)/18:3(9Z,12Z,15Z)) (SMP24310); De Novo Triacylglycerol Biosynthesis TG(18:2(9Z,12Z)/20:4(5Z,8Z,11Z,14Z)/18:4(6Z,9Z,12Z,15Z)) (SMP24311); De Novo Triacylglycerol Biosynthesis TG(18:2(9Z,12Z)/20:4(5Z,8Z,11Z,14Z)/20:2(11Z,14Z)) (SMP33275); De Novo Triacylglycerol Biosynthesis TG(18:2(9Z,12Z)/20:4(5Z,8Z,11Z,14Z)/20:3(8Z,11Z,14Z)) (SMP33276); De Novo Triacylglycerol Biosynthesis TG(18:2(9Z,12Z)/20:4(5Z,8Z,11Z,14Z)/20:4(5Z,8Z,11Z,14Z)) (SMP16021); De Novo Triacylglycerol Biosynthesis TG(18:2(9Z,12Z)/20:4(5Z,8Z,11Z,14Z)/20:4(8Z,11Z,14Z,17Z)) (SMP24312); De Novo Triacylglycerol Biosynthesis TG(18:2(9Z,12Z)/20:4(5Z,8Z,11Z,14Z)/20:5(5Z,8Z,11Z,14Z,17Z)) (SMP24313); De Novo Triacylglycerol Biosynthesis TG(18:2(9Z,12Z)/20:4(5Z,8Z,11Z,14Z)/22:2(13Z,16Z)) (SMP24307); De Novo Triacylglycerol Biosynthesis TG(18:2(9Z,12Z)/20:4(5Z,8Z,11Z,14Z)/22:4(7Z,10Z,13Z,16Z)) (SMP24308); De Novo Triacylglycerol Biosynthesis TG(18:2(9Z,12Z)/20:4(5Z,8Z,11Z,14Z)/22:5(4Z,7Z,10Z,13Z,16Z)) (SMP24309); De Novo Triacylglycerol Biosynthesis TG(18:2(9Z,12Z)/20:4(5Z,8Z,11Z,14Z)/22:5(7Z,10Z,13Z,16Z,19Z)) (SMP24314); De Novo Triacylglycerol Biosynthesis TG(18:2(9Z,12Z)/20:4(5Z,8Z,11Z,14Z)/22:6(4Z,7Z,10Z,13Z,16Z,19Z)) (SMP24315); De Novo Triacylglycerol Biosynthesis TG(18:2(9Z,12Z)/20:4(8Z,11Z,14Z,17Z)/18:2(9Z,12Z)) (SMP24376); De Novo Triacylglycerol Biosynthesis TG(18:2(9Z,12Z)/20:4(8Z,11Z,14Z,17Z)/18:3(6Z,9Z,12Z)) (SMP24377); De Novo Triacylglycerol Biosynthesis TG(18:2(9Z,12Z)/20:4(8Z,11Z,14Z,17Z)/18:3(9Z,12Z,15Z)) (SMP24382); De Novo Triacylglycerol Biosynthesis TG(18:2(9Z,12Z)/20:4(8Z,11Z,14Z,17Z)/18:4(6Z,9Z,12Z,15Z)) (SMP24383); De Novo Triacylglycerol Biosynthesis TG(18:2(9Z,12Z)/20:4(8Z,11Z,14Z,17Z)/20:2(11Z,14Z)) (SMP33277); De Novo Triacylglycerol Biosynthesis TG(18:2(9Z,12Z)/20:4(8Z,11Z,14Z,17Z)/20:3(8Z,11Z,14Z)) (SMP33278); De Novo Triacylglycerol Biosynthesis TG(18:2(9Z,12Z)/20:4(8Z,11Z,14Z,17Z)/20:4(5Z,8Z,11Z,14Z)) (SMP24378); De Novo Triacylglycerol Biosynthesis TG(18:2(9Z,12Z)/20:4(8Z,11Z,14Z,17Z)/20:4(8Z,11Z,14Z,17Z)) (SMP24384); De Novo Triacylglycerol Biosynthesis TG(18:2(9Z,12Z)/20:4(8Z,11Z,14Z,17Z)/20:5(5Z,8Z,11Z,14Z,17Z)) (SMP24385); De Novo Triacylglycerol Biosynthesis TG(18:2(9Z,12Z)/20:4(8Z,11Z,14Z,17Z)/22:2(13Z,16Z)) (SMP24379); De Novo Triacylglycerol Biosynthesis TG(18:2(9Z,12Z)/20:4(8Z,11Z,14Z,17Z)/22:4(7Z,10Z,13Z,16Z)) (SMP24380); De Novo Triacylglycerol Biosynthesis TG(18:2(9Z,12Z)/20:4(8Z,11Z,14Z,17Z)/22:5(4Z,7Z,10Z,13Z,16Z)) (SMP24381); De Novo Triacylglycerol Biosynthesis TG(18:2(9Z,12Z)/20:4(8Z,11Z,14Z,17Z)/22:5(7Z,10Z,13Z,16Z,19Z)) (SMP24386); De Novo Triacylglycerol Biosynthesis TG(18:2(9Z,12Z)/20:4(8Z,11Z,14Z,17Z)/22:6(4Z,7Z,10Z,13Z,16Z,19Z)) (SMP24387); De Novo Triacylglycerol Biosynthesis TG(18:2(9Z,12Z)/20:5(5Z,8Z,11Z,14Z,17Z)/18:2(9Z,12Z)) (SMP24388); De Novo Triacylglycerol Biosynthesis TG(18:2(9Z,12Z)/20:5(5Z,8Z,11Z,14Z,17Z)/18:3(6Z,9Z,12Z)) (SMP24389); De Novo Triacylglycerol Biosynthesis TG(18:2(9Z,12Z)/20:5(5Z,8Z,11Z,14Z,17Z)/18:3(9Z,12Z,15Z)) (SMP24394); De Novo Triacylglycerol Biosynthesis TG(18:2(9Z,12Z)/20:5(5Z,8Z,11Z,14Z,17Z)/18:4(6Z,9Z,12Z,15Z)) (SMP24395); De Novo Triacylglycerol Biosynthesis TG(18:2(9Z,12Z)/20:5(5Z,8Z,11Z,14Z,17Z)/20:2(11Z,14Z)) (SMP33279); De Novo Triacylglycerol Biosynthesis TG(18:2(9Z,12Z)/20:5(5Z,8Z,11Z,14Z,17Z)/20:3(8Z,11Z,14Z)) (SMP33280); De Novo Triacylglycerol Biosynthesis TG(18:2(9Z,12Z)/20:5(5Z,8Z,11Z,14Z,17Z)/20:4(5Z,8Z,11Z,14Z)) (SMP24390); De Novo Triacylglycerol Biosynthesis TG(18:2(9Z,12Z)/20:5(5Z,8Z,11Z,14Z,17Z)/20:4(8Z,11Z,14Z,17Z)) (SMP24396); De Novo Triacylglycerol Biosynthesis TG(18:2(9Z,12Z)/20:5(5Z,8Z,11Z,14Z,17Z)/20:5(5Z,8Z,11Z,14Z,17Z)) (SMP24397); De Novo Triacylglycerol Biosynthesis TG(18:2(9Z,12Z)/20:5(5Z,8Z,11Z,14Z,17Z)/22:2(13Z,16Z)) (SMP24391); De Novo Triacylglycerol Biosynthesis TG(18:2(9Z,12Z)/20:5(5Z,8Z,11Z,14Z,17Z)/22:4(7Z,10Z,13Z,16Z)) (SMP24392); De Novo Triacylglycerol Biosynthesis TG(18:2(9Z,12Z)/20:5(5Z,8Z,11Z,14Z,17Z)/22:5(4Z,7Z,10Z,13Z,16Z)) (SMP24393); De Novo Triacylglycerol Biosynthesis TG(18:2(9Z,12Z)/20:5(5Z,8Z,11Z,14Z,17Z)/22:5(7Z,10Z,13Z,16Z,19Z)) (SMP24398); De Novo Triacylglycerol Biosynthesis TG(18:2(9Z,12Z)/20:5(5Z,8Z,11Z,14Z,17Z)/22:6(4Z,7Z,10Z,13Z,16Z,19Z)) (SMP24399); De Novo Triacylglycerol Biosynthesis TG(18:2(9Z,12Z)/22:0/18:2(9Z,12Z)) (SMP24178); De Novo Triacylglycerol Biosynthesis TG(18:2(9Z,12Z)/22:0/18:3(6Z,9Z,12Z)) (SMP24179); De Novo Triacylglycerol Biosynthesis TG(18:2(9Z,12Z)/22:0/18:3(9Z,12Z,15Z)) (SMP24184); De Novo Triacylglycerol Biosynthesis TG(18:2(9Z,12Z)/22:0/18:4(6Z,9Z,12Z,15Z)) (SMP24185); De Novo Triacylglycerol Biosynthesis TG(18:2(9Z,12Z)/22:0/20:2(11Z,14Z)) (SMP33281); De Novo Triacylglycerol Biosynthesis TG(18:2(9Z,12Z)/22:0/20:3(8Z,11Z,14Z)) (SMP33282); De Novo Triacylglycerol Biosynthesis TG(18:2(9Z,12Z)/22:0/20:4(5Z,8Z,11Z,14Z)) (SMP24180); De Novo Triacylglycerol Biosynthesis TG(18:2(9Z,12Z)/22:0/20:4(8Z,11Z,14Z,17Z)) (SMP24186); De Novo Triacylglycerol Biosynthesis TG(18:2(9Z,12Z)/22:0/20:5(5Z,8Z,11Z,14Z,17Z)) (SMP24187); De Novo Triacylglycerol Biosynthesis TG(18:2(9Z,12Z)/22:0/22:2(13Z,16Z)) (SMP24181); De Novo Triacylglycerol Biosynthesis TG(18:2(9Z,12Z)/22:0/22:4(7Z,10Z,13Z,16Z)) (SMP24182); De Novo Triacylglycerol Biosynthesis TG(18:2(9Z,12Z)/22:0/22:5(4Z,7Z,10Z,13Z,16Z)) (SMP24183); De Novo Triacylglycerol Biosynthesis TG(18:2(9Z,12Z)/22:0/22:5(7Z,10Z,13Z,16Z,19Z)) (SMP24188); De Novo Triacylglycerol Biosynthesis TG(18:2(9Z,12Z)/22:0/22:6(4Z,7Z,10Z,13Z,16Z,19Z)) (SMP24189); De Novo Triacylglycerol Biosynthesis TG(18:2(9Z,12Z)/22:1(13Z)/18:2(9Z,12Z)) (SMP24265); De Novo Triacylglycerol Biosynthesis TG(18:2(9Z,12Z)/22:1(13Z)/18:3(6Z,9Z,12Z)) (SMP24266); De Novo Triacylglycerol Biosynthesis TG(18:2(9Z,12Z)/22:1(13Z)/18:3(9Z,12Z,15Z)) (SMP24271); De Novo Triacylglycerol Biosynthesis TG(18:2(9Z,12Z)/22:1(13Z)/18:4(6Z,9Z,12Z,15Z)) (SMP24272); De Novo Triacylglycerol Biosynthesis TG(18:2(9Z,12Z)/22:1(13Z)/20:2(11Z,14Z)) (SMP33283); De Novo Triacylglycerol Biosynthesis TG(18:2(9Z,12Z)/22:1(13Z)/20:3(8Z,11Z,14Z)) (SMP33284); De Novo Triacylglycerol Biosynthesis TG(18:2(9Z,12Z)/22:1(13Z)/20:4(5Z,8Z,11Z,14Z)) (SMP24267); De Novo Triacylglycerol Biosynthesis TG(18:2(9Z,12Z)/22:1(13Z)/20:4(8Z,11Z,14Z,17Z)) (SMP24273); De Novo Triacylglycerol Biosynthesis TG(18:2(9Z,12Z)/22:1(13Z)/20:5(5Z,8Z,11Z,14Z,17Z)) (SMP24274); De Novo Triacylglycerol Biosynthesis TG(18:2(9Z,12Z)/22:1(13Z)/22:2(13Z,16Z)) (SMP24268); De Novo Triacylglycerol Biosynthesis TG(18:2(9Z,12Z)/22:1(13Z)/22:4(7Z,10Z,13Z,16Z)) (SMP24269); De Novo Triacylglycerol Biosynthesis TG(18:2(9Z,12Z)/22:1(13Z)/22:5(4Z,7Z,10Z,13Z,16Z)) (SMP24270); De Novo Triacylglycerol Biosynthesis TG(18:2(9Z,12Z)/22:1(13Z)/22:5(7Z,10Z,13Z,16Z,19Z)) (SMP24275); De Novo Triacylglycerol Biosynthesis TG(18:2(9Z,12Z)/22:1(13Z)/22:6(4Z,7Z,10Z,13Z,16Z,19Z)) (SMP24276); De Novo Triacylglycerol Biosynthesis TG(18:2(9Z,12Z)/22:2(13Z,16Z)/18:2(9Z,12Z)) (SMP24316); De Novo Triacylglycerol Biosynthesis TG(18:2(9Z,12Z)/22:2(13Z,16Z)/18:3(6Z,9Z,12Z)) (SMP24317); De Novo Triacylglycerol Biosynthesis TG(18:2(9Z,12Z)/22:2(13Z,16Z)/18:3(9Z,12Z,15Z)) (SMP24322); De Novo Triacylglycerol Biosynthesis TG(18:2(9Z,12Z)/22:2(13Z,16Z)/18:4(6Z,9Z,12Z,15Z)) (SMP24323); De Novo Triacylglycerol Biosynthesis TG(18:2(9Z,12Z)/22:2(13Z,16Z)/20:2(11Z,14Z)) (SMP33285); De Novo Triacylglycerol Biosynthesis TG(18:2(9Z,12Z)/22:2(13Z,16Z)/20:3(8Z,11Z,14Z)) (SMP33286); De Novo Triacylglycerol Biosynthesis TG(18:2(9Z,12Z)/22:2(13Z,16Z)/20:4(5Z,8Z,11Z,14Z)) (SMP24318); De Novo Triacylglycerol Biosynthesis TG(18:2(9Z,12Z)/22:2(13Z,16Z)/20:4(8Z,11Z,14Z,17Z)) (SMP24324); De Novo Triacylglycerol Biosynthesis TG(18:2(9Z,12Z)/22:2(13Z,16Z)/20:5(5Z,8Z,11Z,14Z,17Z)) (SMP24325); De Novo Triacylglycerol Biosynthesis TG(18:2(9Z,12Z)/22:2(13Z,16Z)/22:2(13Z,16Z)) (SMP24319); De Novo Triacylglycerol Biosynthesis TG(18:2(9Z,12Z)/22:2(13Z,16Z)/22:4(7Z,10Z,13Z,16Z)) (SMP24320); De Novo Triacylglycerol Biosynthesis TG(18:2(9Z,12Z)/22:2(13Z,16Z)/22:5(4Z,7Z,10Z,13Z,16Z)) (SMP24321); De Novo Triacylglycerol Biosynthesis TG(18:2(9Z,12Z)/22:2(13Z,16Z)/22:5(7Z,10Z,13Z,16Z,19Z)) (SMP24326); De Novo Triacylglycerol Biosynthesis TG(18:2(9Z,12Z)/22:2(13Z,16Z)/22:6(4Z,7Z,10Z,13Z,16Z,19Z)) (SMP24327); De Novo Triacylglycerol Biosynthesis TG(18:2(9Z,12Z)/22:4(7Z,10Z,13Z,16Z)/18:2(9Z,12Z)) (SMP24328); De Novo Triacylglycerol Biosynthesis TG(18:2(9Z,12Z)/22:4(7Z,10Z,13Z,16Z)/18:3(6Z,9Z,12Z)) (SMP24329); De Novo Triacylglycerol Biosynthesis TG(18:2(9Z,12Z)/22:4(7Z,10Z,13Z,16Z)/18:3(9Z,12Z,15Z)) (SMP24334); De Novo Triacylglycerol Biosynthesis TG(18:2(9Z,12Z)/22:4(7Z,10Z,13Z,16Z)/18:4(6Z,9Z,12Z,15Z)) (SMP24335); De Novo Triacylglycerol Biosynthesis TG(18:2(9Z,12Z)/22:4(7Z,10Z,13Z,16Z)/20:2(11Z,14Z)) (SMP33287); De Novo Triacylglycerol Biosynthesis TG(18:2(9Z,12Z)/22:4(7Z,10Z,13Z,16Z)/20:3(8Z,11Z,14Z)) (SMP33288); De Novo Triacylglycerol Biosynthesis TG(18:2(9Z,12Z)/22:4(7Z,10Z,13Z,16Z)/20:4(5Z,8Z,11Z,14Z)) (SMP24330); De Novo Triacylglycerol Biosynthesis TG(18:2(9Z,12Z)/22:4(7Z,10Z,13Z,16Z)/20:4(8Z,11Z,14Z,17Z)) (SMP24336); De Novo Triacylglycerol Biosynthesis TG(18:2(9Z,12Z)/22:4(7Z,10Z,13Z,16Z)/20:5(5Z,8Z,11Z,14Z,17Z)) (SMP24337); De Novo Triacylglycerol Biosynthesis TG(18:2(9Z,12Z)/22:4(7Z,10Z,13Z,16Z)/22:2(13Z,16Z)) (SMP24331); De Novo Triacylglycerol Biosynthesis TG(18:2(9Z,12Z)/22:4(7Z,10Z,13Z,16Z)/22:4(7Z,10Z,13Z,16Z)) (SMP24332); De Novo Triacylglycerol Biosynthesis TG(18:2(9Z,12Z)/22:4(7Z,10Z,13Z,16Z)/22:5(4Z,7Z,10Z,13Z,16Z)) (SMP24333); De Novo Triacylglycerol Biosynthesis TG(18:2(9Z,12Z)/22:4(7Z,10Z,13Z,16Z)/22:5(7Z,10Z,13Z,16Z,19Z)) (SMP24338); De Novo Triacylglycerol Biosynthesis TG(18:2(9Z,12Z)/22:4(7Z,10Z,13Z,16Z)/22:6(4Z,7Z,10Z,13Z,16Z,19Z)) (SMP24339); De Novo Triacylglycerol Biosynthesis TG(18:2(9Z,12Z)/22:5(4Z,7Z,10Z,13Z,16Z)/18:2(9Z,12Z)) (SMP24340); De Novo Triacylglycerol Biosynthesis TG(18:2(9Z,12Z)/22:5(4Z,7Z,10Z,13Z,16Z)/18:3(6Z,9Z,12Z)) (SMP24341); De Novo Triacylglycerol Biosynthesis TG(18:2(9Z,12Z)/22:5(4Z,7Z,10Z,13Z,16Z)/18:3(9Z,12Z,15Z)) (SMP24346); De Novo Triacylglycerol Biosynthesis TG(18:2(9Z,12Z)/22:5(4Z,7Z,10Z,13Z,16Z)/18:4(6Z,9Z,12Z,15Z)) (SMP24347); De Novo Triacylglycerol Biosynthesis TG(18:2(9Z,12Z)/22:5(4Z,7Z,10Z,13Z,16Z)/20:2(11Z,14Z)) (SMP33289); De Novo Triacylglycerol Biosynthesis TG(18:2(9Z,12Z)/22:5(4Z,7Z,10Z,13Z,16Z)/20:3(8Z,11Z,14Z)) (SMP33290); De Novo Triacylglycerol Biosynthesis TG(18:2(9Z,12Z)/22:5(4Z,7Z,10Z,13Z,16Z)/20:4(5Z,8Z,11Z,14Z)) (SMP24342); De Novo Triacylglycerol Biosynthesis TG(18:2(9Z,12Z)/22:5(4Z,7Z,10Z,13Z,16Z)/20:4(8Z,11Z,14Z,17Z)) (SMP24348); De Novo Triacylglycerol Biosynthesis TG(18:2(9Z,12Z)/22:5(4Z,7Z,10Z,13Z,16Z)/20:5(5Z,8Z,11Z,14Z,17Z)) (SMP24349); De Novo Triacylglycerol Biosynthesis TG(18:2(9Z,12Z)/22:5(4Z,7Z,10Z,13Z,16Z)/22:2(13Z,16Z)) (SMP24343); De Novo Triacylglycerol Biosynthesis TG(18:2(9Z,12Z)/22:5(4Z,7Z,10Z,13Z,16Z)/22:4(7Z,10Z,13Z,16Z)) (SMP24344); De Novo Triacylglycerol Biosynthesis TG(18:2(9Z,12Z)/22:5(4Z,7Z,10Z,13Z,16Z)/22:5(4Z,7Z,10Z,13Z,16Z)) (SMP24345); De Novo Triacylglycerol Biosynthesis TG(18:2(9Z,12Z)/22:5(4Z,7Z,10Z,13Z,16Z)/22:5(7Z,10Z,13Z,16Z,19Z)) (SMP24350); De Novo Triacylglycerol Biosynthesis TG(18:2(9Z,12Z)/22:5(4Z,7Z,10Z,13Z,16Z)/22:6(4Z,7Z,10Z,13Z,16Z,19Z)) (SMP24351); De Novo Triacylglycerol Biosynthesis TG(18:2(9Z,12Z)/22:5(7Z,10Z,13Z,16Z,19Z)/18:2(9Z,12Z)) (SMP24400); De Novo Triacylglycerol Biosynthesis TG(18:2(9Z,12Z)/22:5(7Z,10Z,13Z,16Z,19Z)/18:3(6Z,9Z,12Z)) (SMP24401); De Novo Triacylglycerol Biosynthesis TG(18:2(9Z,12Z)/22:5(7Z,10Z,13Z,16Z,19Z)/18:3(9Z,12Z,15Z)) (SMP24406); De Novo Triacylglycerol Biosynthesis TG(18:2(9Z,12Z)/22:5(7Z,10Z,13Z,16Z,19Z)/18:4(6Z,9Z,12Z,15Z)) (SMP24407); De Novo Triacylglycerol Biosynthesis TG(18:2(9Z,12Z)/22:5(7Z,10Z,13Z,16Z,19Z)/20:2(11Z,14Z)) (SMP33291); De Novo Triacylglycerol Biosynthesis TG(18:2(9Z,12Z)/22:5(7Z,10Z,13Z,16Z,19Z)/20:3(8Z,11Z,14Z)) (SMP33292); De Novo Triacylglycerol Biosynthesis TG(18:2(9Z,12Z)/22:5(7Z,10Z,13Z,16Z,19Z)/20:4(5Z,8Z,11Z,14Z)) (SMP24402); De Novo Triacylglycerol Biosynthesis TG(18:2(9Z,12Z)/22:5(7Z,10Z,13Z,16Z,19Z)/20:4(8Z,11Z,14Z,17Z)) (SMP24408); De Novo Triacylglycerol Biosynthesis TG(18:2(9Z,12Z)/22:5(7Z,10Z,13Z,16Z,19Z)/20:5(5Z,8Z,11Z,14Z,17Z)) (SMP24409); De Novo Triacylglycerol Biosynthesis TG(18:2(9Z,12Z)/22:5(7Z,10Z,13Z,16Z,19Z)/22:2(13Z,16Z)) (SMP24403); De Novo Triacylglycerol Biosynthesis TG(18:2(9Z,12Z)/22:5(7Z,10Z,13Z,16Z,19Z)/22:4(7Z,10Z,13Z,16Z)) (SMP24404); De Novo Triacylglycerol Biosynthesis TG(18:2(9Z,12Z)/22:5(7Z,10Z,13Z,16Z,19Z)/22:5(4Z,7Z,10Z,13Z,16Z)) (SMP24405); De Novo Triacylglycerol Biosynthesis TG(18:2(9Z,12Z)/22:5(7Z,10Z,13Z,16Z,19Z)/22:5(7Z,10Z,13Z,16Z,19Z)) (SMP24410); De Novo Triacylglycerol Biosynthesis TG(18:2(9Z,12Z)/22:5(7Z,10Z,13Z,16Z,19Z)/22:6(4Z,7Z,10Z,13Z,16Z,19Z)) (SMP24411); De Novo Triacylglycerol Biosynthesis TG(18:2(9Z,12Z)/22:6(4Z,7Z,10Z,13Z,16Z,19Z)/18:2(9Z,12Z)) (SMP24412); De Novo Triacylglycerol Biosynthesis TG(18:2(9Z,12Z)/22:6(4Z,7Z,10Z,13Z,16Z,19Z)/18:3(6Z,9Z,12Z)) (SMP24413); De Novo Triacylglycerol Biosynthesis TG(18:2(9Z,12Z)/22:6(4Z,7Z,10Z,13Z,16Z,19Z)/18:3(9Z,12Z,15Z)) (SMP24418); De Novo Triacylglycerol Biosynthesis TG(18:2(9Z,12Z)/22:6(4Z,7Z,10Z,13Z,16Z,19Z)/18:4(6Z,9Z,12Z,15Z)) (SMP24419); De Novo Triacylglycerol Biosynthesis TG(18:2(9Z,12Z)/22:6(4Z,7Z,10Z,13Z,16Z,19Z)/20:2(11Z,14Z)) (SMP33293); De Novo Triacylglycerol Biosynthesis TG(18:2(9Z,12Z)/22:6(4Z,7Z,10Z,13Z,16Z,19Z)/20:3(8Z,11Z,14Z)) (SMP33294); De Novo Triacylglycerol Biosynthesis TG(18:2(9Z,12Z)/22:6(4Z,7Z,10Z,13Z,16Z,19Z)/20:4(5Z,8Z,11Z,14Z)) (SMP24414); De Novo Triacylglycerol Biosynthesis TG(18:2(9Z,12Z)/22:6(4Z,7Z,10Z,13Z,16Z,19Z)/20:4(8Z,11Z,14Z,17Z)) (SMP24420); De Novo Triacylglycerol Biosynthesis TG(18:2(9Z,12Z)/22:6(4Z,7Z,10Z,13Z,16Z,19Z)/20:5(5Z,8Z,11Z,14Z,17Z)) (SMP24421); De Novo Triacylglycerol Biosynthesis TG(18:2(9Z,12Z)/22:6(4Z,7Z,10Z,13Z,16Z,19Z)/22:2(13Z,16Z)) (SMP24415); De Novo Triacylglycerol Biosynthesis TG(18:2(9Z,12Z)/22:6(4Z,7Z,10Z,13Z,16Z,19Z)/22:4(7Z,10Z,13Z,16Z)) (SMP24416); De Novo Triacylglycerol Biosynthesis TG(18:2(9Z,12Z)/22:6(4Z,7Z,10Z,13Z,16Z,19Z)/22:5(4Z,7Z,10Z,13Z,16Z)) (SMP24417); De Novo Triacylglycerol Biosynthesis TG(18:2(9Z,12Z)/22:6(4Z,7Z,10Z,13Z,16Z,19Z)/22:5(7Z,10Z,13Z,16Z,19Z)) (SMP24422); De Novo Triacylglycerol Biosynthesis TG(18:2(9Z,12Z)/22:6(4Z,7Z,10Z,13Z,16Z,19Z)/22:6(4Z,7Z,10Z,13Z,16Z,19Z)) (SMP24423); De Novo Triacylglycerol Biosynthesis TG(18:2(9Z,12Z)/24:0/18:2(9Z,12Z)) (SMP24190); De Novo Triacylglycerol Biosynthesis TG(18:2(9Z,12Z)/24:0/18:3(6Z,9Z,12Z)) (SMP24191); De Novo Triacylglycerol Biosynthesis TG(18:2(9Z,12Z)/24:0/18:3(9Z,12Z,15Z)) (SMP24196); De Novo Triacylglycerol Biosynthesis TG(18:2(9Z,12Z)/24:0/18:4(6Z,9Z,12Z,15Z)) (SMP24197); De Novo Triacylglycerol Biosynthesis TG(18:2(9Z,12Z)/24:0/20:2(11Z,14Z)) (SMP33295); De Novo Triacylglycerol Biosynthesis TG(18:2(9Z,12Z)/24:0/20:3(8Z,11Z,14Z)) (SMP33296); De Novo Triacylglycerol Biosynthesis TG(18:2(9Z,12Z)/24:0/20:4(5Z,8Z,11Z,14Z)) (SMP24192); De Novo Triacylglycerol Biosynthesis TG(18:2(9Z,12Z)/24:0/20:4(8Z,11Z,14Z,17Z)) (SMP24198); De Novo Triacylglycerol Biosynthesis TG(18:2(9Z,12Z)/24:0/20:5(5Z,8Z,11Z,14Z,17Z)) (SMP24199); De Novo Triacylglycerol Biosynthesis TG(18:2(9Z,12Z)/24:0/22:2(13Z,16Z)) (SMP24193); De Novo Triacylglycerol Biosynthesis TG(18:2(9Z,12Z)/24:0/22:4(7Z,10Z,13Z,16Z)) (SMP24194)